Thiamine metabolism in an organism or community that the file does not name
Subsystem of bin27.mdl (vicru93/Community-scale-metabolic-modelling-in-AD), a genome-scale metabolic model of an organism or community that the file does not name. It holds 3 reactions and 4 genes.
The model file names no subsystems; reactions are grouped by the subsystem or pathway that their identifiers have in BiGG, VMH, KEGG or MetaCyc, so a group may be only a fragment of its pathway.

reaction | equation | compartment | EC | gene rule | PMID
1-Deoxy-D-xylulose-5-phosphate pyruvate-lyase (carboxylating) | Pyruvate + H+ + Glyceraldehyde3-phosphate -> CO2 + 1-deoxy-D-xylulose5-phosphate | cytosol | 2.2.1.7 | bin27.fa_assembly.RAST.CDS.1372 and bin27.fa_assembly.RAST.CDS.1372_mRNA | -
ATP:thiamine phosphotransferase | ATP + Thiamin -> ADP + H+ + Thiamine phosphate | cytosol | 2.7.1.89 | - | -
ATP:thiamin-phosphate phosphotransferase | ATP + H+ + Thiamine phosphate -> ADP + TPP | cytosol | 2.7.4.16 | bin27.fa_assembly.RAST.CDS.1737 and bin27.fa_assembly.RAST.CDS.1737_mRNA | -